Methanosarcina barkeri str. Fusaro (matthiaskoenig/cy3sbml): Nucleotide Metabolism
Organism: Methanosarcina barkeri str. Fusaro
9 reactions.
The model file names no subsystems; reactions are grouped by the subsystem or pathway that their identifiers have in BiGG, VMH, KEGG or MetaCyc, so a group may be only a fragment of its pathway.

1. Adenylate kinase (Inorganic triphosphate), EC 2.7.4.3
   AMP + Inorganic triphosphate <-> Diphosphate + ADP  (cytosol)

2. R CTP - synthase-NH3, EC 6.3.4.2
   UTP + ATP + Ammonium -> Phosphate + CTP + 2 H+ + ADP  (cytosol)

3. DHORD7
   (S)-Dihydroorotate + coenzyme ferredoxin 420-2 (oxidized) <-> Orotate + coenzyme ferredoxin 420-2 (reduced)  (cytosol)

4. NTP2
   H2O + dATP -> Phosphate + H+ + dADP  (cytosol)

5. NTP6, EC 3.6.1.15
   H2O + dCTP -> dCDP + H+ + Phosphate  (cytosol)

6. NTP8, EC 3.6.1.15, 3.6.1.39
   H2O + dUTP -> Phosphate + H+ + dUDP  (cytosol)

7. DTTP nucleotidohydrolase, EC 3.6.1.39, 3.6.1.5
   H2O + dTTP -> Phosphate + dTDP + H+  (cytosol)

8. UMP kinase, EC 2.7.4.14, 2.7.4.22, 2.7.4.4
   UMP + ATP <-> UDP + ADP  (cytosol)

9. UMP kinase, EC 2.7.4.14, 2.7.4.22, 2.7.4.4
   UMP + ATP -> UDP + ADP  (cytosol)